One subsystem of 1432052.3 (emmamglass/ProbioticsAndWomensHealth), a genome-scale metabolic model of Eisenbergiella tayi: 4 reactions and 2 genes.
The model file names no subsystems; reactions are grouped by the subsystem or pathway that their identifiers have in BiGG, VMH, KEGG or MetaCyc, so a group may be only a fragment of its pathway.
The model names genes by KEGG entries, such as plp:Ple7327_4455. These are probably homologs, not this organism's own genes.

- 2-Chloro-5-methyl-cis-dienelactone + H2O <=> 2-Chloro-5-methylmaleylacetate + H+ in the cytosol. Dienelactone Hydrolase (EC 3.1.1.45), encoded by plp:Ple7327_4455.
- 3-Chloro-2-methylmaleylacetate + H+ => 3-Chloro-2-methyldienelactone + H2O in the cytosol. Dienelactone Hydrolase (EC 3.1.1.45), encoded by plp:Ple7327_4455.
- 4-Methylmuconolactone => H+ + 3-Methyl-cis,cis-muconate in the cytosol. 4-Methylmuconolactone lyase (decyclizing) (EC 5.5.1.1, 5.5.1.7), encoded by psuu:Psuf_018500.
- 3-Methyl-cis,cis-muconate + H+ <=> 3-Methylmuconolactone in the cytosol. muconate cycloisomerase (EC 5.5.1.1), encoded by psuu:Psuf_018500.

Genes: plp:Ple7327_4455, psuu:Psuf_018500

Subsystem: Toluene degradation